Phenylobacterium-zucineum (paromita98/RECONSTRUCTION-OF-GENOME-SCALE-METABOLIC-MODEL): D-galacturonate degradation I
Organism: Phenylobacterium zucineum
11 reactions and 3 genes.

1. D-glucuronate aldose-ketose-isomerase, EC 5.3.1.12
   Glucuronate <-> D-Fructuronate  (cytosol)
   Genes: NC_011144_1_2804985_2803546

2. D-glucuronate aldose-ketose-isomerase, EC 5.3.1.12
   beta-D-Glucuronic acid <-> D-Fructuronate  (cytosol)
   Genes: NC_011144_1_2804985_2803546

3. D-altronate hydro-lyase (2-dehydro-3-deoxy-D-gluconate-forming), EC 4.2.1.7
   D-Altronate -> H2O + 2-keto-3-deoxygluconate  (cytosol)
   Genes: NC_011144_1_2808983_2810431

4. ATP:2-dehydro-3-deoxy-D-gluconate 6-phosphotransferase, EC 2.7.1.178, 2.7.1.45
   ATP + 2-keto-3-deoxygluconate -> H+ + ADP + 2-Keto-3-deoxy-6-phosphogluconate  (cytosol)

5. 2-dehydro-3-deoxy-D-gluconate-6-phosphate D-glyceraldehyde-3-phosphate-lyase, EC 4.1.2.55, 4.1.2.14
   2-Keto-3-deoxy-6-phosphogluconate <-> Pyruvate + Glyceraldehyde3-phosphate  (cytosol)
   Genes: NC_011144_1_3684055_3683492

6. 2-dehydro-3-deoxy-D-galactonate-6-phosphate D-glyceraldehyde-3-phosphate-lyase (pyruvate-forming), EC 4.1.2.55, 4.1.2.14
   2-Dehydro-3-deoxy-D-galactonate 6-phosphate <-> Pyruvate + Glyceraldehyde3-phosphate  (cytosol)
   Genes: NC_011144_1_3684055_3683492

7. D-4-Hydroxy-2-oxoglutarate glyoxylate-lyase, EC 4.1.2.55, 4.1.2.14
   (2R)-2-hydroxy-4-oxopentanedioate <-> Pyruvate + Glyoxalate  (cytosol)
   Genes: NC_011144_1_3684055_3683492

8. ATP:2-dehydro-3-deoxy-D-gluconate 6-phosphotransferase, EC 2.7.1.178, 2.7.1.45
   ATP + 2-keto-3-deoxygluconate -> H+ + ADP + 2-Dehydro-3-deoxy-D-galactonate 6-phosphate  (cytosol)

9. D-Galacturonate aldose-ketose-isomerase, EC 5.3.1.12
   D-Galacturonate <-> D-Tagaturonate  (cytosol)
   Genes: NC_011144_1_2804985_2803546

10. D-Altronate:NAD+ 3-oxidoreductase, EC 1.1.1.58
   NAD + D-Altronate <-> H+ + NADH + D-Tagaturonate  (cytosol)

11. D-Galacturonate aldose-ketose-isomerase, EC 5.3.1.12
   galacturonate <-> D-Tagaturonate  (cytosol)
   Genes: NC_011144_1_2804985_2803546

Genes: NC_011144_1_3684055_3683492, NC_011144_1_2804985_2803546, NC_011144_1_2808983_2810431